Butanoate metabolism - Rhodothermus marinus SG0.5JP17-172
KEGG pathway rmg00650
Organism: Rhodothermus marinus SG0.5JP17-172 (Prokaryotes > Bacteria > Rhodothermota > Rhodothermus)
The steps and any description are KEGG's general ones. This genome's genes are matched to them by orthology.
Class: Metabolism > Carbohydrate metabolism

## Reactions
* Acetyl-CoA <=> Acetoacetyl-CoA. 2 Acetyl-CoA <=> CoA + Acetoacetyl-CoA (R00238, EC 2.3.1.9). Catalysed by acetyl-CoA C-acetyltransferase: Rhom172_1528, Rhom172_1594.
* (S)-3-Hydroxy-3-methylglutaryl-CoA => Acetoacetate + Acetyl-CoA. (S)-3-Hydroxy-3-methylglutaryl-CoA <=> Acetyl-CoA + Acetoacetate (R01360, EC 4.1.3.4). Catalysed by hydroxymethylglutaryl-CoA lyase: Rhom172_2674.
* Succinate semialdehyde => Succinate. Succinate semialdehyde + NAD+ + H2O <=> Succinate + NADH + H+ (R00713, EC 1.2.1.16). Catalysed by succinate-semialdehyde dehydrogenase / glutarate-semialdehyde dehydrogenase: Rhom172_0856.
* Succinate semialdehyde => Succinate. Succinate semialdehyde + NADP+ + H2O <=> Succinate + NADPH + H+ (R00714, EC 1.2.1.16, 1.2.1.79). Catalysed by succinate-semialdehyde dehydrogenase / glutarate-semialdehyde dehydrogenase: Rhom172_0856.
* Succinate <=> Fumarate. Quinone + Succinate <=> Hydroquinone + Fumarate (R02164, EC 1.3.5.1). Catalysed by succinate dehydrogenase flavoprotein subunit: Rhom172_0193; succinate dehydrogenase iron-sulfur subunit: Rhom172_0194; succinate dehydrogenase cytochrome b subunit: Rhom172_0191; succinate dehydrogenase membrane anchor subunit: Rhom172_0192.
* Pyruvate => (S)-2-Acetolactate. (S)-2-Acetolactate + CO2 <=> 2 Pyruvate (R00226, EC 2.2.1.6). Catalysed by acetolactate synthase I/II/III large subunit: Rhom172_1502, Rhom172_2145; acetolactate synthase I/III small subunit: Rhom172_2144.
* Pyruvate => Acetyl-CoA. 2 Reduced ferredoxin + Acetyl-CoA + CO2 + 2 H+ <=> 2 Oxidized ferredoxin + Pyruvate + CoA (R01196, EC 1.2.7.1, 1.2.7.11). Catalysed by pyruvate ferredoxin oxidoreductase alpha subunit: Rhom172_2600; pyruvate ferredoxin oxidoreductase beta subunit: Rhom172_2601; pyruvate ferredoxin oxidoreductase gamma subunit: Rhom172_2599; 2-oxoglutarate/2-oxoacid ferredoxin oxidoreductase subunit alpha: Rhom172_0327; 2-oxoglutarate/2-oxoacid ferredoxin oxidoreductase subunit beta: Rhom172_0326.
* Crotonoyl-CoA <=> (S)-3-Hydroxybutanoyl-CoA. (S)-3-Hydroxybutanoyl-CoA <=> Crotonoyl-CoA + H2O (R03026, EC 4.2.1.150, 4.2.1.17). Catalysed by short-chain-enoyl-CoA hydratase: Rhom172_0092, Rhom172_1242; 3-hydroxyacyl-CoA dehydrogenase / enoyl-CoA hydratase / 3-hydroxybutyryl-CoA epimerase: Rhom172_1527.
* (S)-3-Hydroxybutanoyl-CoA <=> Acetoacetyl-CoA. (S)-3-Hydroxybutanoyl-CoA + NAD+ <=> Acetoacetyl-CoA + NADH + H+ (R01975, EC 1.1.1.35). Catalysed by 3-hydroxyacyl-CoA dehydrogenase / enoyl-CoA hydratase / 3-hydroxybutyryl-CoA epimerase: Rhom172_1527; 3-hydroxyacyl-CoA dehydrogenase: Rhom172_1077.
* (S)-3-Hydroxybutanoyl-CoA <=> Acetoacetyl-CoA. (S)-3-Hydroxybutanoyl-CoA + NADP+ <=> Acetoacetyl-CoA + NADPH + H+ (R01976, EC 1.1.1.157). Catalysed by 3-hydroxybutyryl-CoA dehydrogenase: Rhom172_1240, Rhom172_2129.
* (S)-3-Hydroxybutanoyl-CoA <=> (R)-3-Hydroxybutanoyl-CoA (R03276, EC 5.1.2.3). Catalysed by 3-hydroxyacyl-CoA dehydrogenase / enoyl-CoA hydratase / 3-hydroxybutyryl-CoA epimerase: Rhom172_1527.
* (R)-3-Hydroxybutanoyl-CoA <=> Crotonoyl-CoA. (R)-3-Hydroxybutanoyl-CoA <=> Crotonoyl-CoA + H2O (R03027, EC 4.2.1.55). Catalysed by 3-hydroxybutyryl-CoA dehydratase: Rhom172_2766.
